A KEGG organism pathway
Organism: Staphylococcus aureus subsp. aureus MRSA252 (MRSA) (Prokaryotes > Bacteria > Bacilli > Staphylococcus)
Projected from a reference pathway through KEGG orthologs, so not all of it need apply to this organism.

Reactions
  3-Oxo-OPC8-CoA => OPC6-CoA. OPC6-CoA + Acetyl-CoA <=> CoA + 3-Oxo-OPC8-CoA (R07891, EC 2.3.1.16). Catalysed by acetyl-CoA acyltransferase: fadA (SAR0223).
  3-Oxo-OPC6-CoA => OPC4-CoA. OPC4-CoA + Acetyl-CoA <=> CoA + 3-Oxo-OPC6-CoA (R07895, EC 2.3.1.16). Catalysed by acetyl-CoA acyltransferase: fadA.
  3-Oxo-OPC4-CoA => (+)-7-Isojasmonic acid CoA. (+)-7-Isojasmonic acid CoA + Acetyl-CoA <=> CoA + 3-Oxo-OPC4-CoA (R07899, EC 2.3.1.16). Catalysed by acetyl-CoA acyltransferase: fadA.

Compounds on the reference map, across all species
Phosphatidylcholine; (9S,13S,15Z)-12-Oxophyto-10,15-dienoate; (9Z,15Z)-(13S)-12,13-Epoxyoctadeca-9,11,15-trienoic acid; (9S,13S,15Z)-12-Oxo-10,11-dihydrophyto-15-enoate; 13(S)-HPOT; (9Z,12Z,15Z)-Octadecatrienoic acid; (-)-Jasmonic acid; 3-Hexenol; Methyl jasmonate; Stearidonic acid; Traumatic acid; Traumatin; 3-Hexenal; 12-Oxo-9(Z)-dodecenoic acid; 13(S)-HOT; (+)-7-Isojasmonic acid; (+)-7-Isomethyljasmonate; Etherolenic acid; Colnelenic acid; 9(S)-HPOT; 9-Oxononanoic acid; 3,6-Nonadienal; 9,10-EOT; 10-OPDA; 9(S)-HOT; OPC8-CoA; trans-2-Enoyl-OPC8-CoA; 3-Oxo-OPC8-CoA; OPC6-CoA; trans-2-Enoyl-OPC6-CoA; 3-Oxo-OPC6-CoA; OPC4-CoA; trans-2-Enoyl-OPC4-CoA; 3-Oxo-OPC4-CoA; (+)-7-Isojasmonic acid CoA; 2(R)-HPOT; 2(R)-HOT; Heptadecatrienal; Norlinolenic acid; Volicitin; 17-Hydroxylinolenic acid; (3Z)-Hex-3-en-1-yl acetate; 9-Hydroxy-12-oxo-10(E),15(Z)-octadecadienoic acid; 9-Hydroxy-12-oxo-15(Z)-octadecenoic acid

This pathway is alpha-Linolenic acid metabolism - Staphylococcus aureus subsp. aureus MRSA252 (MRSA).
KEGG pathway sar00592
Class: Metabolism > Lipid metabolism
